SRR9206339.asm1 (Gibbons-Lab/2021_microbiome_course_data): Tyrosine, Tryptophan, and Phenylalanine Metabolism
Organism: an organism or community that the file does not name
18 reactions and 16 genes.
The model file names no subsystems; reactions are grouped by the subsystem or pathway that their identifiers have in BiGG, VMH, KEGG or MetaCyc, so a group may be only a fragment of its pathway.

1. 3-deoxy-D-arabino-heptulosonate 7-phosphate synthetase (DDPA), EC 2.5.1.54
   D-Erythrose 4-phosphate + H2O + Phosphoenolpyruvate → 2-Dehydro-3-deoxy-D-arabino-heptonate 7-phosphate + Phosphate  (cytosol)
   Genes: k141_44_240

2. 3-dehydroquinate synthase (DHQS), EC 4.2.3.4
   2-Dehydro-3-deoxy-D-arabino-heptonate 7-phosphate → 3-Dehydroquinate + Phosphate  (cytosol)
   Genes: k141_75_41

3. 3-dehydroquinate dehydratase, irreversible (DHQTi), EC 4.2.1.10
   3-Dehydroquinate → 3-Dehydroshikimate + H2O  (cytosol)
   Genes: k141_11_56 or k141_44_318 or k141_75_41

4. Shikimate dehydrogenase (SHK3Dr), EC 1.1.1.25, 1.1.1.282
   3-Dehydroshikimate + H+ + NADPH ⇌ NADP+ + Shikimate  (cytosol)
   Genes: k141_57_213 or k141_75_41

5. Shikimate kinase (SHKK), EC 2.7.1.71
   ATP + Shikimate → ADP + H+ + Shikimate 5-phosphate  (cytosol)
   Genes: k141_74_101 or k141_75_41

6. 3-phosphoshikimate 1-carboxyvinyltransferase (PSCVT), EC 2.5.1.19
   Phosphoenolpyruvate + Shikimate 5-phosphate ⇌ 5-O-(1-Carboxyvinyl)-3-phosphoshikimate + Phosphate  (cytosol)
   Genes: k141_11_18 or k141_75_41

7. Chorismate synthase (CHORS), EC 4.2.3.5
   5-O-(1-Carboxyvinyl)-3-phosphoshikimate → Chorismate + Phosphate  (cytosol)
   Genes: k141_11_17

8. Chorismate mutase (CHORM), EC 5.4.99.5
   Chorismate → Prephenate  (cytosol)
   Genes: k141_44_240 or k141_44_241

9. Prephenate dehydrogenase (PPND), EC 1.3.1.12
   NAD+ + Prephenate → 3-(4-Hydroxyphenyl)pyruvate + CO2 + NADH  (cytosol)
   Genes: k141_11_18 or k141_24_11

10. Tyrosine transaminase (TYRTA), EC 2.6.1.1, 2.6.1.5, 2.6.1.57, 2.6.1.9
   2-Oxoglutarate + L-Tyrosine ⇌ 3-(4-Hydroxyphenyl)pyruvate + L-Glutamate  (cytosol)
   Genes: k141_2_124 or k141_34_30 or k141_36_24 or k141_36_40

11. Phenylalanine transaminase (PHETA1), EC 2.6.1.1, 2.6.1.5, 2.6.1.57, 2.6.1.9
   2-Oxoglutarate + L-Phenylalanine ⇌ L-Glutamate + Phenylpyruvate  (cytosol)
   Genes: k141_2_124 or k141_34_30 or k141_36_24 or k141_36_40

12. Prephenate dehydratase (PPNDH), EC 4.2.1.51, 4.2.1.91
   H+ + Prephenate → CO2 + H2O + Phenylpyruvate  (cytosol)
   Genes: k141_44_241

13. Anthranilate phosphoribosyltransferase (ANPRT), EC 2.4.2.18
   Anthranilate + 5-Phospho-alpha-D-ribose 1-diphosphate → Diphosphate + N-(5-Phospho-D-ribosyl)anthranilate  (cytosol)

14. Phosphoribosylanthranilate isomerase (irreversible) (PRAIi), EC 5.3.1.24
   N-(5-Phospho-D-ribosyl)anthranilate → 1-(2-Carboxyphenylamino)-1-deoxy-D-ribulose 5-phosphate  (cytosol)

15. Indole-3-glycerol-phosphate synthase (IGPS), EC 4.1.1.48
   1-(2-Carboxyphenylamino)-1-deoxy-D-ribulose 5-phosphate + H+ → C'-(3-Indolyl)-glycerol 3-phosphate + CO2 + H2O  (cytosol)

16. Tryptophan synthase (indoleglycerol phosphate) (TRPS1), EC 4.2.1.20
   C'-(3-Indolyl)-glycerol 3-phosphate + L-Serine → Glyceraldehyde 3-phosphate + H2O + L-Tryptophan  (cytosol)

17. Tryptophanase (L-tryptophan) (TRPAS2), EC 4.1.99.1
   H2O + L-Tryptophan ⇌ Indole + Ammonium + Pyruvate  (cytosol)
   Genes: k141_55_5

18. Tryptophan synthase (indole) (TRPS2), EC 4.2.1.122, 4.2.1.20
   Indole + L-Serine → H2O + L-Tryptophan  (cytosol)
   Genes: k141_57_185